One subsystem of Results_151015_negative_control_0.25_iMM904_NADcorrected_1127_FTHFLm (tlawrence3/Tasmanian-Devil), a genome-scale metabolic model of Saccharomyces cerevisiae S288C: 7 reactions and 7 genes.
The model file names no subsystems; reactions are grouped by the subsystem or pathway that their identifiers have in BiGG, VMH, KEGG or MetaCyc, so a group may be only a fragment of its pathway.

reaction | equation | compartment | EC | gene rule | PMID
L Tryptophanoxygen 2 3 oxidoreductase  decyclizing | O2 + L_Tryptophan => L_Formylkynurenine | cytosol | 1.13.11.11, 1.13.11.52 | BNA2 | -
N Formyl L kynurenine amidohydrolase | L_Formylkynurenine + H2O => L_Kynurenine + Formate + H | cytosol | 3.5.1.9 | BNA7 | -
Kynurenine 3 monooxygenase | L_Kynurenine + H + Nicotinamide adenine dinucleotide phosphate reduced + O2 => H2O + 3 Hydroxy L kynurenine + NADP+ | cytosol | 1.14.13.9 | BNA4 | -
3 Hydroxy L kynurenine hydrolase | H2O + 3 Hydroxy L kynurenine => 3_Hydroxyanthranilate + L_Alanine | cytosol | 3.7.1.3 | BNA5 | -
3 hydroxyanthranilate 3 4 dioxygenase | 3_Hydroxyanthranilate + O2 => 2 Amino 3 carboxymuconate semialdehyde + H | cytosol | 1.13.11.6 | BNA1 | -
Quinolinate Synthase  Eukaryotic | 2 Amino 3 carboxymuconate semialdehyde => H2O + H + Quinolinate | cytosol | - | - | -
Tryptophan transaminase | 2_Oxoglutarate + L_Tryptophan <=> L_Glutamate + Indolepyruvate | cytosol | 2.6.1.27 | ARO8 or ARO9 | -

Subsystem: Tryptophan metabolism